Ascorbate and aldarate metabolism in an organism or community that the file does not name
Subsystem of Escherichia_18 (cgj-tang/MAMBO_MCMC_run), a genome-scale metabolic model of an organism or community that the file does not name. It holds 5 reactions and 4 genes.
The model file names no subsystems; reactions are grouped by the subsystem or pathway that their identifiers have in BiGG, VMH, KEGG or MetaCyc, so a group may be only a fragment of its pathway.

reaction | equation | compartment | EC | gene rule | PMID
D-galactarate hydro-lyase | D-Mucic acid -> H2O + 5-Dehydro-4-deoxy-D-glucarate | cytosol_0 | 4.2.1.42 | kb|g.1445.peg.2232 | -
5-Dehydro-4-deoxy-D-glucarate tartronate-semialdehyde-lyase | 5-Dehydro-4-deoxy-D-glucarate <-> Pyruvate + Tartronate semialdehyde | cytosol_0 | 4.1.2.20 | kb|g.1445.peg.2642 | -
rxn02346 | Pyruvate + Tartronate semialdehyde <-> 2-Dehydro-3-deoxy-D-glucarate | cytosol_0 | 4.1.2.20 | kb|g.1445.peg.2642 | -
D-glucarate hydro-lyase | D-Glucarate -> H2O + 2-Dehydro-3-deoxy-D-glucarate | cytosol_0 | 4.2.1.40 | (kb|g.1445.peg.1109) or (kb|g.1445.peg.1984) | -
D-Glucarate hydro-lyase | D-Glucarate -> H2O + 5-Dehydro-4-deoxy-D-glucarate | cytosol_0 | 4.2.1.40 | (kb|g.1445.peg.1109) or (kb|g.1445.peg.1984) | -